Bile acid metabolism in Enterococcus faecium 2006 70 121
Subsystem of AGORA2 Enterococcus faecium 2006 70 121, a genome-scale metabolic model of Enterococcus faecium 2006 70 121, version 2.01. It holds 4 reactions and 2 genes.

- glycochenodeoxycholate + Water -> chenodeoxycholate + Glycine + proton in the extracellular space. Glycochenodeoxycholate hydrolysis by bile salt hydrolase (EC 3.5.1.24), encoded by 1157417.3.387.peg or 1157417.3.744.peg.
- glycocholate + Water -> Cholate + Glycine + proton in the extracellular space. Glycocholate hydrolysis by bile salt hydrolase (EC 3.5.1.24), encoded by 1157417.3.387.peg or 1157417.3.744.peg.
- Water + taurochenodeoxycholate -> chenodeoxycholate + proton + Taurine in the extracellular space. Taurochenodeoxycholate hydrolysis by bile salt hydrolase (EC 3.5.1.24, EC 3.5.1.74), encoded by 1157417.3.387.peg or 1157417.3.744.peg.
- Water + taurocholate -> Cholate + proton + Taurine in the extracellular space. Taurocholate hydrolysis by bile salt hydrolase (EC 3.5.1.24), encoded by 1157417.3.387.peg or 1157417.3.744.peg.

Genes: 1157417.3.387.peg, 1157417.3.744.peg